De Novo Triacylglycerol Biosynthesis TG(20:0/22:0/i-15:0) (SMP0033883, PW034785)

Organism: Homo sapiens
Category: Metabolic

Description
A triglyceride (TG, triacylglycerol, TAG, or triacylglyceride) is an ester derived from glycerol and three fatty acids. Triglycerides are the main constituents of body fat in humans and other animals, as well as vegetable fat. They are also present in the blood to enable the bidirectional transference of adipose fat and blood glucose from the liver, and are a major component of human skin oils. (Wikipedia) De novo biosynthesis of triglycerides is also known as the phosphatidic acid pathway, and it is mainly associated with the liver and adipose tissue. All membrane-localized enzymes are coloured dark green in the image. First, dihydroxyacetone phosphate (or glycerone phosphate) from glycolysis is used by the cytosolic enzyme glycerol-3-phosphate dehydrogenase [NAD(+)] to synthesize sn-glycerol 3-phosphate. Second, the mitochondrial outer membrane enzyme glycerol-3-phosphate acyltransferase esterifies an acyl-group to the sn-1 position of sn-glycerol 3-phosphate to form 1-acyl-sn-glycerol 3-phosphate (lysophosphatidic acid or LPA). The next three steps are localized to the endoplasmic reticulum membrane. The enzyme 1-acyl-sn-glycerol-3-phosphate acyltransferase converts LPA into phosphatidic acid (1,2-diacyl-sn-glycerol 3-phosphate) by esterifying an acyl-group to the sn-2 position of the glycerol backbone. Next, magnesium-dependent phosphatidate phosphatase catalyzes the conversion of phosphatidic acid into diacylglycerol. Last, the enzyme diacylglycerol O-acyltransferase synthesizes triacylglycerol from diacylglycerol and a fatty acyl-CoA.

Steps
1. NADH + Dihydroxyacetone phosphate + Hydrogen Ion => NAD + Glycerol 3-phosphate; enzyme: Glycerol-3-phosphate dehydrogenase [NAD(+)], cytoplasmic (GPD1)
2. Eicosanoyl-CoA + Glycerol 3-phosphate => Coenzyme A + LPA(20:0/0:0); enzyme: Glycerol-3-phosphate acyltransferase 1, mitochondrial (GPAM)
3. LPA(20:0/0:0) + Docosanoyl-CoA => Coenzyme A + PA(20:0/22:0); enzyme: 1-acyl-sn-glycerol-3-phosphate acyltransferase alpha (AGPAT1)
4. Water + PA(20:0/22:0) => Phosphate + DG(20:0/22:0/0:0); enzyme: Phosphatidate phosphatase LPIN1 (LPIN1)
5. Isopentadecanoyl-CoA + DG(20:0/22:0/0:0) => Coenzyme A + TG(20:0/22:0/i-15:0); enzyme: Diacylglycerol O-acyltransferase 1 (DGAT1)

Linked pathways
Glycolysis via Dihydroxyacetone phosphate

Proteins
Glycerol-3-phosphate acyltransferase 1, mitochondrial (GPAM, Q9HCL2); Glycerol-3-phosphate dehydrogenase [NAD(+)], cytoplasmic (GPD1, P21695); 1-acyl-sn-glycerol-3-phosphate acyltransferase alpha (AGPAT1, Q99943); Diacylglycerol O-acyltransferase 1 (DGAT1, O75907); Phosphatidate phosphatase LPIN1 (LPIN1, Q14693)

Metabolites
Coenzyme A; DG(20:0/22:0/0:0); Dihydroxyacetone phosphate; Docosanoyl-CoA; Eicosanoyl-CoA; Glycerol 3-phosphate; Hydrogen Ion; Isopentadecanoyl-CoA; LPA(20:0/0:0); NAD; NADH; PA(20:0/22:0); Phosphate; TG(20:0/22:0/i-15:0); Water

References
PMID 18238778, PMID 21873652, PMID 16214399, PMID 8944226, PMID 24549054, PMID 7772607, PMID 14702039, PMID 17974005